# Glutathione metabolism - Haemophilus influenzae Hi375
KEGG pathway hih00480
Organism: Haemophilus influenzae Hi375 (Prokaryotes > Bacteria > other Gammaproteobacteria > Haemophilus)
Genes are placed on KEGG's reference pathway by orthology. The organism may not use every step.
Class: Metabolism > Metabolism of other amino acids

Reactions:
* 5-Oxoproline => L-Glutamate. ATP + 5-Oxoproline + 2 H2O <=> ADP + Orthophosphate + L-Glutamate (R00251, EC 3.5.2.9). Catalysed by 5-oxoprolinase (ATP-hydrolysing) subunit A: NF38_05590; 5-oxoprolinase (ATP-hydrolysing) subunit B: NF38_05580; 5-oxoprolinase (ATP-hydrolysing) subunit C: NF38_05585.
* NADPH + Glutathione disulfide => NADP+ + Glutathione. 2 Glutathione + NADP+ <=> Glutathione disulfide + NADPH + H+ (R00115, EC 1.8.1.7). Catalysed by glutathione reductase (NADPH): NF38_04615.
* Cys-Gly => Glycine + L-Cysteine. Cys-Gly + H2O <=> L-Cysteine + Glycine (R00899, EC 3.4.11.1, 3.4.11.2, 3.4.11.23, 3.4.13.-). Catalysed by leucyl aminopeptidase: NF38_05700; aminopeptidase N: pepN (NF38_07870); dipeptidase D: NF38_01755; PepB aminopeptidase: NF38_00600.
* RX + Glutathione => R-S-Glutathione. RX + Glutathione <=> Halide + R-S-Glutathione (R03522, EC 2.5.1.18). Catalysed by glutathione S-transferase: NF38_04895.
* R-S-Cysteinylglycine => S-Substituted L-cysteine + Glycine. R-S-Cysteinylglycine + H2O <=> S-Substituted L-cysteine + Glycine (R04951, EC 3.4.11.1, 3.4.11.2, 3.4.11.23, 3.4.13.-). Catalysed by leucyl aminopeptidase: NF38_05700; aminopeptidase N: pepN; dipeptidase D: NF38_01755; PepB aminopeptidase: NF38_00600.
* Glutathione => Glutathione disulfide. 2 Glutathione + ROOH <=> Glutathione disulfide + H2O + ROH (R12578, EC 1.11.1.27). Catalysed by glutathione-dependent peroxiredoxin: NF38_02220.
* NADP+ => NADPH. 6-Phospho-D-gluconate + NADP+ <=> D-Ribulose 5-phosphate + CO2 + NADPH + H+ (R01528, EC 1.1.1.44). Catalysed by 6-phosphogluconate dehydrogenase: NF38_02310.
* NADP+ => NADPH. beta-D-Glucose 6-phosphate + NADP+ <=> D-Glucono-1,5-lactone 6-phosphate + NADPH + H+ (R02736, EC 1.1.1.363, 1.1.1.49). Catalysed by glucose-6-phosphate 1-dehydrogenase: NF38_02290.
